EMBL GEMs Polyangium brachysporum DSM 7029: Alanine and Aspartate Metabolism
Organism: Polyangium brachysporum DSM 7029
9 reactions and 12 genes.
The model file names no subsystems; reactions are grouped by the subsystem or pathway that their identifiers have in BiGG, VMH, KEGG or MetaCyc, so a group may be only a fragment of its pathway.

1. Alanine racemase, EC 5.1.1.1
   L-Alanine ⇌ D-Alanine  (cytosol)
   Genes: WP_047197040.1

2. D-Amino acid dehydrogenase, EC 1.4.99.1
   D-Alanine + Flavin adenine dinucleotide oxidized + H2O → Flavin adenine dinucleotide reduced + Ammonium + Pyruvate  (cytosol)
   Genes: WP_047197128.1

3. L-alanine transaminase, EC 2.6.1.2
   2-Oxoglutarate + L-Alanine ⇌ L-Glutamate + Pyruvate  (cytosol)
   Genes: WP_047194054.1 or WP_047194780.1 or WP_047196676.1

4. Aspartate transaminase, EC 2.6.1.1
   2-Oxoglutarate + L-Aspartate ⇌ L-Glutamate + Oxaloacetate  (cytosol)
   Genes: WP_047194054.1 or WP_047194780.1 or WP_047195331.1 or WP_047196105.1

5. Aspartate semialdehyde dehydrogenase  irreversible, EC 1.2.1.11
   4-Phospho-L-aspartate + H+ + Nicotinamide adenine dinucleotide phosphate - reduced → L-Aspartate 4-semialdehyde + Nicotinamide adenine dinucleotide phosphate + Phosphate  (cytosol)
   Genes: WP_047194174.1

6. L-asparaginase, EC 3.5.1.38
   L-Asparagine + H2O → L-Aspartate + Ammonium  (periplasm)
   Genes: WP_047194925.1

7. L-asparaginase, EC 3.5.1.38
   L-Asparagine + H2O → L-Aspartate + Ammonium  (cytosol)
   Genes: WP_047193850.1

8. Asparagine synthase (glutamine-hydrolysing), EC 6.3.5.4
   L-Aspartate + ATP + L-Glutamine + H2O → AMP + L-Asparagine + L-Glutamate + H+ + Diphosphate  (cytosol)
   Genes: WP_047196320.1

9. L-aspartate oxidase, EC 1.4.3.2
   L-Aspartate + H2O + O2 → Hydrogen peroxide + Ammonium + Oxaloacetate  (cytosol)
   Genes: WP_047194788.1

Genes: WP_047197040.1, WP_047194054.1, WP_047194780.1, WP_047196676.1, WP_047194174.1, WP_047193850.1, WP_047194925.1, WP_047196320.1, WP_047194788.1, WP_047195331.1, WP_047196105.1, WP_047197128.1